A KEGG organism pathway
Organism: Bartonella sp. JB63 (Prokaryotes > Bacteria > Alphaproteobacteria > Bartonella)
The steps and any description are KEGG's general ones. This genome's genes are matched to them by orthology.

Reactions:
* D-Glucose 1-phosphate => UDP-glucose. UTP + D-Glucose 1-phosphate <=> Diphosphate + UDP-glucose (R00289, EC 2.7.7.9). Catalysed by UTP--glucose-1-phosphate uridylyltransferase: BJB63x_009440.
* D-Ribulose 5-phosphate <=> D-Xylulose 5-phosphate (R01529, EC 5.1.3.1). Catalysed by ribulose-phosphate 3-epimerase: BJB63x_005410.

Name of this pathway: Pentose and glucuronate interconversions - Bartonella sp. JB63
KEGG pathway barj00040
Class: Metabolism > Carbohydrate metabolism
